One subsystem of Gut microbiome atlas model msp_0519, a genome-scale metabolic model of Prevotella sp. CAG:924 (metagenomic species pangenome msp_0519): 3 reactions.
The model file names no subsystems; reactions are grouped by the subsystem or pathway that their identifiers have in BiGG, VMH, KEGG or MetaCyc, so a group may be only a fragment of its pathway.

1. L-Glutamate racemase, EC 5.1.1.3
   L-Glutamate ⇌ D-Glutamate  (cytosol)

2. UDP-N-acetylmuramoyl-L-alanine:D-glutamate ligase(ADP-forming), EC 6.3.2.9
   ATP + D-Glutamate + UDP-N-acetylmuramoyl-L-alanine → ADP + Phosphate + H+ + UDP-N-acetylmuramoyl-L-alanyl-D-glutamate  (cytosol)

3. UDP-N-acetylmuramate:L-alanine ligase (ADP-forming), EC 6.3.2.8
   ATP + L-Alanine + UDP-MurNAc → ADP + Phosphate + H+ + UDP-N-acetylmuramoyl-L-alanine  (cytosol)

Subsystem: D-Glutamine and D-glutamate metabolism